# Pentose and glucuronate interconversions - Dehalobacter sp. CP
KEGG pathway deha00040
Organism: Dehalobacter sp. CP (Prokaryotes > Bacteria > Clostridia > Dehalobacter)
Projected from a reference pathway through KEGG orthologs, so not all of it need apply to this organism.
Only part of this genome's gene assignments is listed here.
Class: Metabolism > Carbohydrate metabolism

## Reactions
D-Glucose 1-phosphate => UDP-glucose. UTP + D-Glucose 1-phosphate <=> Diphosphate + UDP-glucose (R00289, EC 2.7.7.9). Catalysed by UTP--glucose-1-phosphate uridylyltransferase: galU (AAH944_09195), galU (AAH944_12985).
D-Ribulose 5-phosphate <=> D-Xylulose 5-phosphate (R01529, EC 5.1.3.1). Catalysed by ribulose-phosphate 3-epimerase: rpe (AAH944_04475).
